D-Alanine metabolism in Allocoprococcus comes
Subsystem of 410072.0 (lanl/friendlyNets), a genome-scale metabolic model of Allocoprococcus comes. It holds 3 reactions and 4 genes.
The model file names no subsystems; reactions are grouped by the subsystem or pathway that their identifiers have in BiGG, VMH, KEGG or MetaCyc, so a group may be only a fragment of its pathway.

reaction | equation | compartment | EC | gene rule | PMID
rxn00283_c0: alanine racemase | L-Alanine <=> D-Alanine | cytosol | 5.1.1.1 | QRT49883.1 or QRT49322.1 | -
rxn00849_c0: D-Alanine:2-oxoglutarate aminotransferase | D-Alanine + 2-Oxoglutarate <=> D-Glutamate + Pyruvate | cytosol | 2.6.1.21 | QRT49214.1 | -
rxn00851_c0: D-AlanineD-Alanine ligase (ADP-forming) | ATP + 2 D-Alanine => ADP + Phosphate + H+ + Ala-Ala | cytosol | 6.3.2.4 | QRT50646.1 | -

Genes: QRT49214.1, QRT49883.1, QRT49322.1, QRT50646.1